One subsystem of Path2Models BMID000000142584, a genome-scale metabolic model of Raoultella ornithinolytica B6: 8 reactions and 7 genes.
The model assigns no subsystems; reactions are grouped by the KEGG pathway of their KEGG reaction, so a group may be only a fragment of its pathway. Arrows are two-way because the pipeline did not curate directions.

reaction | equation | compartment | EC | gene rule | PMID
R02601 | H2O + 2-Hydroxy-2,4-pentadienoate ⇌ 4-hydroxy-2-oxopentanoate | intracellular | 4.2.1.-, 4.2.1.80 | RORB6_04290 | -
4-hydroxy-2-oxopentanoate pyruvate-lyase (acetaldehyde-forming) | pyruvate + acetaldehyde ⇌ 4-hydroxy-2-oxopentanoate | intracellular | 4.1.3.39 | RORB6_04300 | -
acetaldehyde:NAD+ oxidoreductase (CoA-acetylating) | H(+) + NADH(2-) + acetyl-CoA(4-) ⇌ CoA + acetaldehyde + NAD(+) | intracellular | 1.2.1.10 | RORB6_03955 or RORB6_04295 | -
biphenyl,NADH2:oxygen oxidoreductase (2,3-hydroxylating) | H(+) + NADH(2-) + biphenyl + dioxygen ⇌ (1S,2R)-3-phenylcyclohexa-3,5-diene-1,2-diol + NAD(+) | intracellular | 1.14.12.18 | RORB6_22650 | -
biphenyl,NADH:oxygen oxidoreductase (2,3-hydroxylating) | H(+) + biphenyl + dioxygen + NADPH ⇌ (1S,2R)-3-phenylcyclohexa-3,5-diene-1,2-diol + NADP(+) | intracellular | 1.14.12.18 | RORB6_22650 | -
R05262 | H(+) + dioxygen + NADPH + 4-chlorobiphenyl ⇌ NADP(+) + (1S,2R)-3-(4-chlorophenyl)cyclohexa-3,5-diene-1,2-diol | intracellular | 1.14.12.18 | RORB6_22650 | -
biphenyl,NADH:oxygen oxidoreductase (2,3-hydroxylating) | H(+) + NADH(2-) + dioxygen + 4-chlorobiphenyl ⇌ (1S,2R)-3-(4-chlorophenyl)cyclohexa-3,5-diene-1,2-diol + NAD(+) | intracellular | 1.14.12.18 | RORB6_22650 | -
R03966 | (3E)-2-oxohex-3-enedioate ⇌ (3E)-2-oxohex-3-enedioate | intracellular | 5.3.2.-, 5.3.2.6 | RORB6_06915 or RORB6_15955 | -

Genes: RORB6_04300, RORB6_04290, RORB6_06915, RORB6_15955, RORB6_03955, RORB6_04295, RORB6_22650

Subsystem: Dioxin degradation